Path2Models BMID000000142787: Streptomycin biosynthesis
Organism: Listeria monocytogenes serotype 4a (strain L99)
3 reactions and 3 genes.
The model assigns no subsystems; reactions are grouped by the KEGG pathway of their KEGG reaction, so a group may be only a fragment of its pathway. Arrows are two-way because the pipeline did not curate directions.

reaction | equation | compartment | EC | gene rule | PMID
ATP:D-glucose 6-phosphotransferase | H(+) + beta-D-glucose 6-phosphate(2-) + ADP ⇌ ATP + D-glucopyranose | intracellular | 2.7.1.1, 2.7.1.2 | lmo4a_1395 | -
1D-myo-Inositol 3-phosphate phosphohydrolase | H2O + 1D-myo-inositol 3-phosphate(2-) ⇌ myo-inositol + phosphate | intracellular | 3.1.3.25 | lmo4a_1071 | -
alpha-D-Glucose 1-phosphate 1,6-phosphomutase | beta-D-glucose 6-phosphate(2-) ⇌ alpha-D-glucose 1-phosphate(2-) | intracellular | 5.4.2.2, 5.4.2.5 | lmo4a_2477 | -

Genes: lmo4a_1395, lmo4a_1071, lmo4a_2477